O-glycan degradation in Brachyspira pilosicoli 95 1000
Subsystem of AGORA2 Brachyspira pilosicoli 95 1000, a genome-scale metabolic model of Brachyspira pilosicoli 95 1000, version 2.01. It holds 5 reactions and 2 genes.

- CMP-N-acetyl-beta-neuraminate(2-) + ganglioside GM1 ⇌ CMP + GD1b + H+ in the cytosol. GD1b synthase, encoded by BP951000_RS02095.
- N-Acetyl-D-galactosaminyl-1,4-beta-N-acetylneuraminyl-2,3-alpha-D- galactosyl-1,4-beta-D-glucosylceramide + CMP-N-acetyl-beta-neuraminate(2-) ⇌ CMP + GD2 + H+ in the cytosol. GD2 synthase, encoded by BP951000_RS02095.
- CMP-N-acetyl-beta-neuraminate(2-) + GT1a ⇌ CMP + GQ1 + H+ in the cytosol. GQ1 synthase, encoded by BP951000_RS02095.
- CMP-N-acetyl-beta-neuraminate(2-) + N-acetylneuraminosyl-D-galactosyl-N-acetyl-D-galactosaminyl-(N-acetylneuraminosyl)-D-galactosyl-D-glucosylceramide dianion ⇌ CMP + GT1b + H+ in the cytosol. GT1b synthase, encoded by BP951000_RS02095.
- GT1b + H2O → N-acetylneuraminate + GD1b in the cytosol. Sialidase, Cytosol (Neu2), encoded by BP951000_RS08075.

Genes: BP951000_RS02095, BP951000_RS08075